SRR9221899.asm1 (Gibbons-Lab/2021_microbiome_course_data): Fatty acid activation
Organism: an organism or community that the file does not name
5 reactions and 1 gene.
The model file names no subsystems; reactions are grouped by the subsystem or pathway that their identifiers have in BiGG, VMH, KEGG or MetaCyc, so a group may be only a fragment of its pathway.

reaction | equation | compartment | EC | gene rule | PMID
FACOAL160: Fatty acid  CoA ligase  hexadecanoate | ATP + CoA + Hexadecanoate (n-C16:0) => AMP + Palmitoyl-CoA (n-C16:0CoA) + Diphosphate | cytosol | 6.2.1.3 | k79_38_1 | -
FACOAL161: Fatty acid  CoA ligase  hexadecenoate | ATP + CoA + Hexadecenoate (n-C16:1) => AMP + Hexadecenoyl-CoA (n-C16:1CoA) + Diphosphate | cytosol | - | k79_38_1 | -
FACOAL180: Fatty acid  CoA ligase  octadecanoate | ATP + CoA + Octadecanoate (n-C18:0) => AMP + Diphosphate + Stearoyl-CoA (n-C18:0CoA) | cytosol | 6.2.1.3 | k79_38_1 | -
FACOAL181: Fatty acid  CoA ligase  octadecenoate | ATP + CoA + Octadecenoate (n-C18:1) => AMP + Octadecenoyl-CoA (n-C18:1CoA) + Diphosphate | cytosol | - | k79_38_1 | -
FACOAL80: Fatty-acid--CoA ligase (octanoate) | ATP + CoA + Octanoate (n-C8:0) => AMP + Octanoyl-CoA (n-C8:0CoA) + Diphosphate | cytosol | 6.2.1.3 | k79_38_1 | -